# De Novo Triacylglycerol Biosynthesis TG(i-24:0/a-15:0/19:0) (SMP0042864, PW043768)

Organism: Homo sapiens
Category: Metabolic

## Summary
A triglyceride (TG, triacylglycerol, TAG, or triacylglyceride) is an ester derived from glycerol and three fatty acids. Triglycerides are the main constituents of body fat in humans and other animals, as well as vegetable fat. They are also present in the blood to enable the bidirectional transference of adipose fat and blood glucose from the liver, and are a major component of human skin oils. (Wikipedia) De novo biosynthesis of triglycerides is also known as the phosphatidic acid pathway, and it is mainly associated with the liver and adipose tissue. All membrane-localized enzymes are coloured dark green in the image. First, dihydroxyacetone phosphate (or glycerone phosphate) from glycolysis is used by the cytosolic enzyme glycerol-3-phosphate dehydrogenase [NAD(+)] to synthesize sn-glycerol 3-phosphate. Second, the mitochondrial outer membrane enzyme glycerol-3-phosphate acyltransferase esterifies an acyl-group to the sn-1 position of sn-glycerol 3-phosphate to form 1-acyl-sn-glycerol 3-phosphate (lysophosphatidic acid or LPA). The next three steps are localized to the endoplasmic reticulum membrane. The enzyme 1-acyl-sn-glycerol-3-phosphate acyltransferase converts LPA into phosphatidic acid (1,2-diacyl-sn-glycerol 3-phosphate) by esterifying an acyl-group to the sn-2 position of the glycerol backbone. Next, magnesium-dependent phosphatidate phosphatase catalyzes the conversion of phosphatidic acid into diacylglycerol. Last, the enzyme diacylglycerol O-acyltransferase synthesizes triacylglycerol from diacylglycerol and a fatty acyl-CoA.

## Proteins
Glycerol-3-phosphate acyltransferase 1, mitochondrial (GPAM, Q9HCL2); Glycerol-3-phosphate dehydrogenase [NAD(+)], cytoplasmic (GPD1, P21695); 1-acyl-sn-glycerol-3-phosphate acyltransferase alpha (AGPAT1, Q99943); Diacylglycerol O-acyltransferase 1 (DGAT1, O75907); Phosphatidate phosphatase LPIN1 (LPIN1, Q14693)

## Metabolites
Anteisopentadecanoyl-CoA; Coenzyme A; DG(i-24:0/a-15:0/0:0); Dihydroxyacetone phosphate; Glycerol 3-phosphate; Hydrogen Ion; Isotetracosanoyl-CoA; LPA(i-24:0/0:0); NAD; NADH; Nonadecanoyl-CoA; PA(i-24:0/a-15:0); Phosphate; TG(i-24:0/a-15:0/19:0); Water

## Reactions
1. NADH + Dihydroxyacetone phosphate + Hydrogen Ion => NAD + Glycerol 3-phosphate; catalyst: Glycerol-3-phosphate dehydrogenase [NAD(+)], cytoplasmic (GPD1)
2. Isotetracosanoyl-CoA + Glycerol 3-phosphate => Coenzyme A + LPA(i-24:0/0:0); catalyst: Glycerol-3-phosphate acyltransferase 1, mitochondrial (GPAM)
3. Anteisopentadecanoyl-CoA + LPA(i-24:0/0:0) => Coenzyme A + PA(i-24:0/a-15:0); catalyst: 1-acyl-sn-glycerol-3-phosphate acyltransferase alpha (AGPAT1)
4. PA(i-24:0/a-15:0) + Water => DG(i-24:0/a-15:0/0:0) + Phosphate; catalyst: Phosphatidate phosphatase LPIN1 (LPIN1)
5. Nonadecanoyl-CoA + DG(i-24:0/a-15:0/0:0) => Coenzyme A + TG(i-24:0/a-15:0/19:0); catalyst: Diacylglycerol O-acyltransferase 1 (DGAT1)

## Linked pathways
Glycolysis via Dihydroxyacetone phosphate

## References
PMID 18238778, PMID 21873652, PMID 16214399, PMID 8944226, PMID 24549054, PMID 7772607, PMID 14702039, PMID 17974005